AGORA2 Shigella flexneri 2a strain BS1025: Glycine, serine, alanine, and threonine metabolism
Organism: Shigella flexneri 2a strain BS1025
18 reactions and 20 genes.

1. aspartate kinase, irreversible
   L-aspartate + ATP => 4-Phospho-L-aspartate + ADP  (cytosol)
   Genes: ABY54_RS04335 or ABY54_RS04845 or ABY54_RS13295

2. aspartate-semialdehyde dehydrogenase, EC 1.2.1.11
   L-Aspartate 4-semialdehyde + NADP+ + phosphate <=> 4-Phospho-L-aspartate + H+ + NADPH  (cytosol)
   Genes: ABY54_RS06770

3. homoserine dehydrogenase (NADH), EC 1.1.1.3
   L-homoserine + NAD+ <=> L-Aspartate 4-semialdehyde + H+ + NADH  (cytosol)
   Genes: ABY54_RS04845 or ABY54_RS04335

4. homoserine dehydrogenase (NADPH), EC 1.1.1.3
   L-homoserine + NADP+ <=> L-Aspartate 4-semialdehyde + H+ + NADPH  (cytosol)
   Genes: ABY54_RS04845 or ABY54_RS04335

5. homoserine kinase, EC 2.7.1.39
   ATP + L-homoserine => ADP + H+ + O-phosphonato-L-homoserine(2-)  (cytosol)
   Genes: ABY54_RS04850

6. Threonine Synthase, EC 4.2.3.1
   H2O + O-phosphonato-L-homoserine(2-) => phosphate + L-threonine  (cytosol)
   Genes: ABY54_RS04855

7. Threonine aldolase
   L-threonine => Acetaldehyde + Glycine  (cytosol)
   Genes: ABY54_RS06985

8. glycine-cleavage complex, EC 1.4.4.2
   Glycine + H+ + Lipoylprotein => S-Aminomethyldihydrolipoylprotein + CO2  (cytosol)
   Genes: ABY54_RS00645

9. glycine cleavage complex, EC 2.1.2.10
   S-Aminomethyldihydrolipoylprotein + 5,6,7,8-Tetrahydrofolate => Dihydrolipolprotein + 5,10-Methylenetetrahydrofolate + Ammonium  (cytosol)
   Genes: ABY54_RS00655 and ABY54_RS00650

10. glycine-cleavage complex, EC 1.8.1.4
   Dihydrolipolprotein + NAD+ => H+ + Lipoylprotein + NADH  (cytosol)
   Genes: ABY54_RS00455 or (ABY54_RS00645 and ABY54_RS00650) or unknown genes and ABY54_RS00650)

11. Glycine Hydroxymethyltransferase, Reversible, EC 2.1.2.1
   L-serine + 5,6,7,8-Tetrahydrofolate <=> Glycine + H2O + 5,10-Methylenetetrahydrofolate  (cytosol)
   Genes: ABY54_RS12130

12. glycine C-acetyltransferase, EC 2.3.1.29
   Acetyl-CoA + Glycine <=> L-2-amino-3-oxobutanoic acid + CoA  (cytosol)
   Genes: ABY54_RS01290

13. L-threonine dehydrogenase, EC 1.1.1.103
   NAD+ + L-threonine => L-2-amino-3-oxobutanoic acid + H+ + NADH  (cytosol)
   Genes: ABY54_RS01295

14. L-Threonine Deaminase, EC 4.3.1.19
   L-threonine => 2-Oxobutanoate + Ammonium  (cytosol)
   Genes: ABY54_RS11210 or ABY54_RS11415

15. 3-Phospho-D-glycerateNAD+ 2-oxidoreductase, EC 1.1.1.95
   3-Phospho-D-glycerate + NAD+ <=> 3-phosphonatooxypyruvate(3-) + H+ + NADH  (cytosol)
   Genes: ABY54_RS00695

16. Phosphoserine Transaminase, EC 2.6.1.52
   3-phosphonatooxypyruvate(3-) + L-glutamate => 2-Oxoglutarate + O-Phospho-L-serine  (cytosol)
   Genes: ABY54_RS15430

17. Phosphoserine Phosphatase (L-Serine), EC 3.1.3.3
   H2O + O-Phospho-L-serine => phosphate + L-serine  (cytosol)
   Genes: ABY54_RS04755

18. d_Serine deaminase, EC 4.3.1.18
   D-serine => Ammonium + Pyruvate  (cytosol)
   Genes: ABY54_RS14275